4-chlorocatechol degradation in an organism or community that the file does not name
Subsystem of B_producta (DriesClose/Validation-PaRMMoSaHN), a genome-scale metabolic model of an organism or community that the file does not name. It holds 3 reactions and 1 gene.

- H+ + NADH + Maleylacetate -> NAD + 3-Oxoadipate in the cytosol. 3-oxoadipate:NAD+ oxidoreductase (EC 1.3.1.32), encoded by OCPOBL_13455. KEGG R02988; MetaNetX MNXR107871.
- H+ + NADPH + Maleylacetate -> NADP + 3-Oxoadipate in the cytosol. 3-oxoadipate:NADP+ oxidoreductase (EC 1.3.1.32), encoded by OCPOBL_13455. KEGG R02989; MetaNetX MNXR107872.
- H+ + NADH + 5-Methylmaleylacetate -> NAD + 2-Methyl-3-oxoadipate in the cytosol. maleylacetate reductase (EC 1.3.1.32), encoded by OCPOBL_13455.